A KEGG organism pathway
Organism: Methanosarcina barkeri 227 (Prokaryotes > Archaea > Methanobacteriota > Methanosarcina)
Genes are placed on KEGG's reference pathway by orthology. The organism may not use every step.

Reactions:
* 3-Oxohexanoyl-CoA <=> Butanoyl-CoA + Acetyl-CoA. Acetyl-CoA + Butanoyl-CoA <=> CoA + 3-Oxohexanoyl-CoA (R01177, EC 2.3.1.9). Catalysed by acetyl-CoA C-acetyltransferase: MSBR2_3075.
* Acetoacetyl-CoA <=> Acetyl-CoA. 2 Acetyl-CoA <=> CoA + Acetoacetyl-CoA (R00238, EC 2.3.1.9). Catalysed by acetyl-CoA C-acetyltransferase: MSBR2_3075.
* Primary alcohol <=> Aldehyde. Primary alcohol + NAD+ <=> Aldehyde + NADH + H+ (R00623, EC 1.1.1.1). Catalysed by alcohol dehydrogenase: MSBR2_0737.

The pathway described above: Fatty acid degradation - Methanosarcina barkeri 227
KEGG pathway mbar00071
Class: Metabolism > Lipid metabolism
